One subsystem of Path2Models BMID000000140675, a genome-scale metabolic model of Bacillus anthracis str. Ames: 11 reactions and 11 genes.
The model assigns no subsystems; reactions are grouped by the KEGG pathway of their KEGG reaction, so a group may be only a fragment of its pathway. Arrows are two-way because the pipeline did not curate directions.

- CO(2) + D-ribulose 5-phosphate(2-) + NADPH <-> 6-phosphonatooxy-D-gluconate + NADP(+) in the intracellular. 6-phospho-D-gluconate:NADP+ 2-oxidoreductase (decarboxylating) (EC 1.1.1.-, 1.1.1.44), encoded by BA_0164 or BA_3431.
- H(+) + 6-O-phosphono-D-glucono-1,5-lactone + NADPH <-> NADP(+) + beta-D-glucose 6-phosphate(2-) in the intracellular. D-glucose-6-phosphate:NADP+ 1-oxidoreductase (EC 1.1.1.49), encoded by BA_3433.
- CO(2) + 2-oxoglutarate + NADPH <-> NADP(+) + isocitrate(3-) in the intracellular. Isocitrate:NADP+ oxidoreductase (decarboxylating) (EC 1.1.1.42), encoded by BA_4838.
- H(+) + 5'-S-methyl-5'-thioadenosine + spermine(4+) <-> spermidine(3+) + S-adenosylmethioninaminium in the intracellular. S-adenosylmethioninamine:spermidine 3-aminopropyltransferase (EC 2.5.1.16, 2.5.1.22), encoded by BA_5445 or BA_5619.
- H(+) + spermidine(3+) + 5'-S-methyl-5'-thioadenosine <-> putrescine + S-adenosylmethioninaminium in the intracellular. S-adenosylmethioninamine:putrescine 3-aminopropyltransferase (EC 2.5.1.16), encoded by BA_5445 or BA_5619.
- H(+) + 5'-S-methyl-5'-thioadenosine + aminopropylcadaverine <-> S-adenosylmethioninaminium + cadaverine in the intracellular. S-adenosylmethioninamine:cadaverine 3-aminopropyltransferase (EC 2.5.1.16), encoded by BA_5445 or BA_5619.
- H(+) + glutathionylspermidinium(2+) + ADP + phosphate <-> spermidine(3+) + ATP + glutathione in the intracellular. gamma-L-glutamyl-L-cysteinyl-glycine:spermidine ligase (ADP-forming) (EC 6.3.1.8, 6.3.1.9), encoded by BA_1602 or BA_2932.
- hydrogen peroxide + 2 glutathione <-> glutathione disulfide(2-) + 2 H2O in the intracellular. glutathione:hydrogen-peroxide oxidoreductase (EC 1.11.1.9), encoded by BA_2119.
- spermidine(3+) + glutathione <-> glutathionylspermidinium(2+) + H2O in the intracellular. gamma-L-glutamyl-L-cysteinyl-glycine:spermidine amidase (EC 3.5.1.-, 3.5.1.78), encoded by BA_1602 or BA_2932.
- H2O + L-cysteinylglycine <-> glycine + L-cysteine zwitterion in the intracellular. L-cysteinylglycine dipeptidase (EC 3.4.11.1, 3.4.11.2, 3.4.11.23, 3.4.13.-, 3.4.13.18, 3.4.13.3), encoded by BA_5155 or BA_2498.
- H2O + R-S-Cysteinylglycine <-> S-alkyl-L-cysteine + glycine in the intracellular. R04951 (EC 3.4.11.1, 3.4.11.2, 3.4.11.23, 3.4.13.-), encoded by BA_5155 or BA_2498.

Subsystem: Glutathione metabolism